# Biosynthesis of secondary metabolites - Neoasaia chiangmaiensis (part 1 of 2)
KEGG pathway nch01110
Organism: Neoasaia chiangmaiensis (Prokaryotes > Bacteria > Alphaproteobacteria > Neoasaia)
The steps and any description are KEGG's general ones. This genome's genes are matched to them by orthology.
Class: Pathway map

Valine/isoleucine biosynthesis, pyruvate => valine / 2-oxobutanoate => isoleucine (module M00019, complete in this genome):
(1) Pyruvate <=> (S)-2-Acetolactate. (S)-2-Acetolactate + CO2 <=> 2 Pyruvate (R00226, EC 2.2.1.6). Catalysed by acetolactate synthase I/II/III large subunit: A0U93_05185, A0U93_13395; acetolactate synthase I/III small subunit: A0U93_13400.
(2) (S)-2-Acetolactate <=> 3-Hydroxy-3-methyl-2-oxobutanoic acid (R05071, EC 1.1.1.86). Catalysed by ketol-acid reductoisomerase: A0U93_13405.
(3) 3-Hydroxy-3-methyl-2-oxobutanoic acid <=> (R)-2,3-Dihydroxy-3-methylbutanoate. (R)-2,3-Dihydroxy-3-methylbutanoate + NADP+ <=> 3-Hydroxy-3-methyl-2-oxobutanoic acid + NADPH + H+ (R04440, EC 1.1.1.86). Catalysed by ketol-acid reductoisomerase: A0U93_13405.
* Alternative to steps 2-3: (S)-2-Acetolactate => (R)-2,3-Dihydroxy-3-methylbutanoate. (R)-2,3-Dihydroxy-3-methylbutanoate + NADP+ <=> (S)-2-Acetolactate + NADPH + H+ (R04439, EC 1.1.1.86). Catalysed by ketol-acid reductoisomerase: A0U93_13405.
(4) (R)-2,3-Dihydroxy-3-methylbutanoate <=> 3-Methyl-2-oxobutanoic acid. (R)-2,3-Dihydroxy-3-methylbutanoate <=> 3-Methyl-2-oxobutanoic acid + H2O (R04441, EC 4.2.1.9). Catalysed by dihydroxy-acid dehydratase: A0U93_02275.
(5) 3-Methyl-2-oxobutanoic acid <=> L-Valine. L-Valine + 2-Oxoglutarate <=> 3-Methyl-2-oxobutanoic acid + L-Glutamate (R01214, EC 2.6.1.42). Catalysed by branched-chain amino acid aminotransferase: A0U93_12030, A0U93_12930.
(6) New starting compound: 2-Oxobutanoate <=> (S)-2-Aceto-2-hydroxybutanoate. Pyruvate + 2-Oxobutanoate <=> (S)-2-Aceto-2-hydroxybutanoate + CO2 (R08648, EC 2.2.1.6). Catalysed by acetolactate synthase I/II/III large subunit: A0U93_05185, A0U93_13395; acetolactate synthase I/III small subunit: A0U93_13400.
(7) (S)-2-Aceto-2-hydroxybutanoate <=> (R)-3-Hydroxy-3-methyl-2-oxopentanoate (R05069, EC 1.1.1.86). Catalysed by ketol-acid reductoisomerase: A0U93_13405.
(8) (R)-3-Hydroxy-3-methyl-2-oxopentanoate <=> (R)-2,3-Dihydroxy-3-methylpentanoate. (R)-2,3-Dihydroxy-3-methylpentanoate + NADP+ <=> (R)-3-Hydroxy-3-methyl-2-oxopentanoate + NADPH + H+ (R05068, EC 1.1.1.86). Catalysed by ketol-acid reductoisomerase: A0U93_13405.
(9) (R)-2,3-Dihydroxy-3-methylpentanoate <=> (S)-3-Methyl-2-oxopentanoic acid. (R)-2,3-Dihydroxy-3-methylpentanoate <=> (S)-3-Methyl-2-oxopentanoic acid + H2O (R05070, EC 4.2.1.9). Catalysed by dihydroxy-acid dehydratase: A0U93_02275.
(10) (S)-3-Methyl-2-oxopentanoic acid <=> L-Isoleucine. L-Isoleucine + 2-Oxoglutarate <=> (S)-3-Methyl-2-oxopentanoic acid + L-Glutamate (R02199, EC 2.6.1.42). Catalysed by branched-chain amino acid aminotransferase: A0U93_12030, A0U93_12930.

Histidine biosynthesis, PRPP => histidine (module M00026, complete in this genome):
(1) 5-Phospho-alpha-D-ribose 1-diphosphate <=> 1-(5-Phospho-D-ribosyl)-ATP. 1-(5-Phospho-D-ribosyl)-ATP + Diphosphate <=> ATP + 5-Phospho-alpha-D-ribose 1-diphosphate (R01071, EC 2.4.2.17). Catalysed by ATP phosphoribosyltransferase: hisG (A0U93_13025); ATP phosphoribosyltransferase regulatory subunit: A0U93_05645.
(2) 1-(5-Phospho-D-ribosyl)-ATP <=> Phosphoribosyl-AMP. 1-(5-Phospho-D-ribosyl)-ATP + H2O <=> Phosphoribosyl-AMP + Diphosphate (R04035, EC 3.6.1.31). Catalysed by phosphoribosyl-ATP pyrophosphohydrolase: A0U93_01900, A0U93_14470.
(3) Phosphoribosyl-AMP <=> 5-(5-Phospho-D-ribosylaminoformimino)-1-(5-phosphoribosyl)-imidazole-4-carboxamide. Phosphoribosyl-AMP + H2O <=> 5-(5-Phospho-D-ribosylaminoformimino)-1-(5-phosphoribosyl)-imidazole-4-carboxamide (R04037, EC 3.5.4.19). Catalysed by phosphoribosyl-AMP cyclohydrolase: A0U93_03630.
(4) 5-(5-Phospho-D-ribosylaminoformimino)-1-(5-phosphoribosyl)-imidazole-4-carboxamide <=> N-(5'-Phospho-D-1'-ribulosylformimino)-5-amino-1-(5''-phospho-D-ribosyl)-4-imidazolecarboxamide (R04640, EC 5.3.1.16). Catalysed by phosphoribosylformimino-5-aminoimidazole carboxamide ribotide isomerase: A0U93_01910.
(5) N-(5'-Phospho-D-1'-ribulosylformimino)-5-amino-1-(5''-phospho-D-ribosyl)-4-imidazolecarboxamide <=> D-erythro-1-(Imidazol-4-yl)glycerol 3-phosphate. N-(5'-Phospho-D-1'-ribulosylformimino)-5-amino-1-(5''-phospho-D-ribosyl)-4-imidazolecarboxamide + L-Glutamine <=> D-erythro-1-(Imidazol-4-yl)glycerol 3-phosphate + 1-(5'-Phosphoribosyl)-5-amino-4-imidazolecarboxamide + L-Glutamate (R04558, EC 4.3.2.10). Catalysed by imidazole glycerol-phosphate synthase subunit HisF: A0U93_01905; imidazole glycerol-phosphate synthase subunit HisH: A0U93_01915.
(6) D-erythro-1-(Imidazol-4-yl)glycerol 3-phosphate <=> 3-(Imidazol-4-yl)-2-oxopropyl phosphate. D-erythro-1-(Imidazol-4-yl)glycerol 3-phosphate <=> 3-(Imidazol-4-yl)-2-oxopropyl phosphate + H2O (R03457, EC 4.2.1.19). Catalysed by imidazoleglycerol-phosphate dehydratase: A0U93_01920.
(7) 3-(Imidazol-4-yl)-2-oxopropyl phosphate <=> L-Histidinol phosphate. L-Histidinol phosphate + 2-Oxoglutarate <=> 3-(Imidazol-4-yl)-2-oxopropyl phosphate + L-Glutamate (R03243, EC 2.6.1.9). Catalysed by histidinol-phosphate aminotransferase: A0U93_04860, A0U93_06465, A0U93_11920.
(8) L-Histidinol phosphate <=> L-Histidinol. L-Histidinol phosphate + H2O <=> L-Histidinol + Orthophosphate (R03013, EC 3.1.3.15). Catalysed by histidinol-phosphatase: A0U93_03135.
(9) L-Histidinol <=> L-Histidinal. L-Histidinol + NAD+ <=> L-Histidinal + NADH + H+ (R03012, EC 1.1.1.23). Catalysed by histidinol dehydrogenase: A0U93_13020.
(10) L-Histidinal <=> L-Histidine. L-Histidinal + H2O + NAD+ <=> L-Histidine + NADH + H+ (R01163, EC 1.1.1.23). Catalysed by histidinol dehydrogenase: A0U93_13020.

Shikimate pathway, phosphoenolpyruvate + erythrose-4P => chorismate (module M00022, complete in this genome):
(1) Phosphoenolpyruvate + D-Erythrose 4-phosphate <=> 2-Dehydro-3-deoxy-D-arabino-heptonate 7-phosphate. Phosphoenolpyruvate + D-Erythrose 4-phosphate + H2O <=> 2-Dehydro-3-deoxy-D-arabino-heptonate 7-phosphate + Orthophosphate (R01826, EC 2.5.1.54). Catalysed by 3-deoxy-7-phosphoheptulonate synthase: A0U93_03785.
(2) 2-Dehydro-3-deoxy-D-arabino-heptonate 7-phosphate <=> 3-Dehydroquinate. 2-Dehydro-3-deoxy-D-arabino-heptonate 7-phosphate <=> 3-Dehydroquinate + Orthophosphate (R03083, EC 4.2.3.4). Catalysed by shikimate kinase / 3-dehydroquinate synthase: A0U93_10705.
(3) 3-Dehydroquinate <=> 3-Dehydroshikimate. 3-Dehydroquinate <=> 3-Dehydroshikimate + H2O (R03084, EC 4.2.1.10). Catalysed by 3-dehydroquinate dehydratase II: A0U93_14680.
(4) 3-Dehydroshikimate <=> Shikimate. Shikimate + NADP+ <=> 3-Dehydroshikimate + NADPH + H+ (R02413, EC 1.1.1.25). Catalysed by shikimate dehydrogenase: A0U93_02520, A0U93_07695.
(5) Shikimate <=> Shikimate 3-phosphate. ATP + Shikimate <=> ADP + Shikimate 3-phosphate (R02412, EC 2.7.1.71). Catalysed by shikimate kinase / 3-dehydroquinate synthase: A0U93_10705.
(6) Shikimate 3-phosphate <=> 5-O-(1-Carboxyvinyl)-3-phosphoshikimate. Phosphoenolpyruvate + Shikimate 3-phosphate <=> Orthophosphate + 5-O-(1-Carboxyvinyl)-3-phosphoshikimate (R03460, EC 2.5.1.19). Catalysed by 3-phosphoshikimate 1-carboxyvinyltransferase: A0U93_15005.
(7) 5-O-(1-Carboxyvinyl)-3-phosphoshikimate <=> Chorismate. 5-O-(1-Carboxyvinyl)-3-phosphoshikimate <=> Chorismate + Orthophosphate (R01714, EC 4.2.3.5). Catalysed by chorismate synthase: A0U93_04140.

Tryptophan biosynthesis, chorismate => tryptophan (module M00023, complete in this genome):
(1) Chorismate <=> Anthranilate. Chorismate + Ammonia <=> Anthranilate + Pyruvate + H2O (R00985, EC 4.1.3.27). Catalysed by anthranilate synthase component I: A0U93_04670; anthranilate synthase component II: A0U93_04665. Alternatively: Chorismate + L-Glutamine <=> Anthranilate + Pyruvate + L-Glutamate (R00986, EC 4.1.3.27). Catalysed by anthranilate synthase component I: A0U93_04670; anthranilate synthase component II: A0U93_04665.
(2) Anthranilate <=> N-(5-Phospho-D-ribosyl)anthranilate. N-(5-Phospho-D-ribosyl)anthranilate + Diphosphate <=> Anthranilate + 5-Phospho-alpha-D-ribose 1-diphosphate (R01073, EC 2.4.2.18). Catalysed by anthranilate phosphoribosyltransferase: A0U93_04660.
(3) N-(5-Phospho-D-ribosyl)anthranilate <=> 1-(2-Carboxyphenylamino)-1-deoxy-D-ribulose 5-phosphate (R03509, EC 5.3.1.24). Catalysed by phosphoribosylanthranilate isomerase: A0U93_06740.
(4) 1-(2-Carboxyphenylamino)-1-deoxy-D-ribulose 5-phosphate <=> Indoleglycerol phosphate. 1-(2-Carboxyphenylamino)-1-deoxy-D-ribulose 5-phosphate <=> Indoleglycerol phosphate + CO2 + H2O (R03508, EC 4.1.1.48). Catalysed by indole-3-glycerol phosphate synthase: A0U93_04655.
(5) Indoleglycerol phosphate <=> L-Tryptophan. L-Serine + Indoleglycerol phosphate <=> L-Tryptophan + D-Glyceraldehyde 3-phosphate + H2O (R02722, EC 4.2.1.20). Catalysed by tryptophan synthase alpha chain: trpA (A0U93_08640); tryptophan synthase beta chain: A0U93_08635.

Threonine biosynthesis, aspartate => homoserine => threonine (module M00018, complete in this genome):
(1) L-Aspartate <=> 4-Phospho-L-aspartate. ATP + L-Aspartate <=> ADP + 4-Phospho-L-aspartate (R00480, EC 2.7.2.4). Catalysed by aspartate kinase: A0U93_02680.
(2) 4-Phospho-L-aspartate <=> L-Aspartate 4-semialdehyde. L-Aspartate 4-semialdehyde + Orthophosphate + NADP+ <=> 4-Phospho-L-aspartate + NADPH + H+ (R02291, EC 1.2.1.11). Catalysed by aspartate-semialdehyde dehydrogenase: A0U93_06845.
(3) L-Aspartate 4-semialdehyde <=> L-Homoserine. L-Homoserine + NAD+ <=> L-Aspartate 4-semialdehyde + NADH + H+ (R01773, EC 1.1.1.3). Catalysed by homoserine dehydrogenase: A0U93_09885. Alternatively: L-Homoserine + NADP+ <=> L-Aspartate 4-semialdehyde + NADPH + H+ (R01775, EC 1.1.1.3). Catalysed by homoserine dehydrogenase: A0U93_09885.
(4) L-Homoserine <=> O-Phospho-L-homoserine. ATP + L-Homoserine <=> ADP + O-Phospho-L-homoserine (R01771, EC 2.7.1.39). Catalysed by homoserine kinase type II: A0U93_10080.
(5) O-Phospho-L-homoserine <=> L-Threonine. O-Phospho-L-homoserine + H2O <=> L-Threonine + Orthophosphate (R01466, EC 4.2.3.1). Catalysed by threonine synthase: A0U93_03870.

Leucine biosynthesis, 2-oxoisovalerate => 2-oxoisocaproate (module M00432, complete in this genome):
(1) 3-Methyl-2-oxobutanoic acid + Acetyl-CoA <=> alpha-Isopropylmalate. alpha-Isopropylmalate + CoA <=> Acetyl-CoA + 3-Methyl-2-oxobutanoic acid + H2O (R01213, EC 2.3.3.13). Catalysed by 2-isopropylmalate synthase: A0U93_13670.
(2) alpha-Isopropylmalate <=> (2R,3S)-3-Isopropylmalate. alpha-Isopropylmalate <=> 2-Isopropylmaleate + H2O (R03968, EC 4.2.1.33). Catalysed by 3-isopropylmalate/(R)-2-methylmalate dehydratase large subunit: A0U93_05670; 3-isopropylmalate/(R)-2-methylmalate dehydratase small subunit: A0U93_05665. Then: (2R,3S)-3-Isopropylmalate <=> 2-Isopropylmaleate + H2O (R04001, EC 4.2.1.33). Catalysed by 3-isopropylmalate/(R)-2-methylmalate dehydratase large subunit: A0U93_05670; 3-isopropylmalate/(R)-2-methylmalate dehydratase small subunit: A0U93_05665.
(3) (2R,3S)-3-Isopropylmalate => 4-Methyl-2-oxopentanoate. (2R,3S)-3-Isopropylmalate + NAD+ <=> (2S)-2-Isopropyl-3-oxosuccinate + NADH + H+ (R04426, EC 1.1.1.85). Catalysed by 3-isopropylmalate dehydrogenase: A0U93_05660. Then: 4-Methyl-2-oxopentanoate + CO2 <=> (2S)-2-Isopropyl-3-oxosuccinate (R01652). Non-enzymatic.

dTDP-L-Rha biosynthesis, Glc-1P => dTDP-L-Rha (module M00793, complete in this genome):
(1) D-Glucose 1-phosphate <=> dTDP-glucose. dTTP + D-Glucose 1-phosphate <=> Diphosphate + dTDP-glucose (R02328, EC 2.7.7.24). Catalysed by glucose-1-phosphate thymidylyltransferase: A0U93_08560.
(2) dTDP-glucose <=> dTDP-4-oxo-6-deoxy-D-glucose. dTDP-glucose <=> dTDP-4-oxo-6-deoxy-D-glucose + H2O (R06513, EC 4.2.1.46). Catalysed by dTDP-glucose 4,6-dehydratase: A0U93_08565.
(3) dTDP-4-oxo-6-deoxy-D-glucose <=> dTDP-4-dehydro-beta-L-rhamnose (R06514, EC 5.1.3.13). Catalysed by dTDP-4-dehydrorhamnose 3,5-epimerase: A0U93_08555.
(4) dTDP-4-dehydro-beta-L-rhamnose <=> dTDP-L-rhamnose. dTDP-L-rhamnose + NADP+ <=> dTDP-4-dehydro-beta-L-rhamnose + NADPH + H+ (R02777, EC 1.1.1.133). Catalysed by dTDP-4-dehydrorhamnose reductase: A0U93_08550.

Cysteine biosynthesis, serine => cysteine (module M00021, complete in this genome):
(1) L-Serine <=> O-Acetyl-L-serine. L-Serine + Acetyl-CoA <=> O-Acetyl-L-serine + CoA (R00586, EC 2.3.1.30). Catalysed by serine O-acetyltransferase: A0U93_11880.
(2) O-Acetyl-L-serine + Hydrogen sulfide <=> L-Cysteine. O-Acetyl-L-serine + Hydrogen sulfide <=> L-Cysteine + Acetate (R00897, EC 2.5.1.47). Catalysed by cysteine synthase: A0U93_01480, A0U93_07070.

C5 isoprenoid biosynthesis, non-mevalonate pathway (module M00096, partly present):
(1) D-Glyceraldehyde 3-phosphate + Pyruvate <=> 1-Deoxy-D-xylulose 5-phosphate. Pyruvate + D-Glyceraldehyde 3-phosphate <=> 1-Deoxy-D-xylulose 5-phosphate + CO2 (R05636, EC 2.2.1.7). Catalysed by 1-deoxy-D-xylulose-5-phosphate synthase: A0U93_13225.
(2) 1-Deoxy-D-xylulose 5-phosphate <=> 2-C-Methyl-D-erythritol 4-phosphate. 2-C-Methyl-D-erythritol 4-phosphate + NADP+ <=> 1-Deoxy-D-xylulose 5-phosphate + NADPH + H+ (R05688, EC 1.1.1.267). Catalysed by 1-deoxy-D-xylulose-5-phosphate reductoisomerase: A0U93_10830.
(3) 2-C-Methyl-D-erythritol 4-phosphate <=> 4-(Cytidine 5'-diphospho)-2-C-methyl-D-erythritol. 2-C-Methyl-D-erythritol 4-phosphate + CTP <=> 4-(Cytidine 5'-diphospho)-2-C-methyl-D-erythritol + Diphosphate (R05633, EC 2.7.7.60). Catalysed by 2-C-methyl-D-erythritol 4-phosphate cytidylyltransferase / 2-C-methyl-D-erythritol 2,4-cyclodiphosphate synthase: A0U93_05040.
(4) 4-(Cytidine 5'-diphospho)-2-C-methyl-D-erythritol <=> 2-Phospho-4-(cytidine 5'-diphospho)-2-C-methyl-D-erythritol. 4-(Cytidine 5'-diphospho)-2-C-methyl-D-erythritol + ATP <=> 2-Phospho-4-(cytidine 5'-diphospho)-2-C-methyl-D-erythritol + ADP (R05634, EC 2.7.1.148). Catalysed by 4-diphosphocytidyl-2-C-methyl-D-erythritol kinase: A0U93_01445.
(5) 2-Phospho-4-(cytidine 5'-diphospho)-2-C-methyl-D-erythritol <=> 2-C-Methyl-D-erythritol 2,4-cyclodiphosphate. 2-Phospho-4-(cytidine 5'-diphospho)-2-C-methyl-D-erythritol <=> 2-C-Methyl-D-erythritol 2,4-cyclodiphosphate + CMP (R05637, EC 4.6.1.12). Catalysed by 2-C-methyl-D-erythritol 4-phosphate cytidylyltransferase / 2-C-methyl-D-erythritol 2,4-cyclodiphosphate synthase: A0U93_05040.
(6) 2-C-Methyl-D-erythritol 2,4-cyclodiphosphate <=> 1-Hydroxy-2-methyl-2-butenyl 4-diphosphate. 2-C-Methyl-D-erythritol 2,4-cyclodiphosphate + 2 Reduced ferredoxin <=> 1-Hydroxy-2-methyl-2-butenyl 4-diphosphate + H2O + 2 Oxidized ferredoxin (R08689, EC 1.17.7.1). Catalysed by (E)-4-hydroxy-3-methylbut-2-enyl-diphosphate synthase: A0U93_02695. Alternatively: 1-Hydroxy-2-methyl-2-butenyl 4-diphosphate + H2O + Oxidized flavodoxin <=> 2-C-Methyl-D-erythritol 2,4-cyclodiphosphate + Reduced flavodoxin (R10859, EC 1.17.7.3). Catalysed by (E)-4-hydroxy-3-methylbut-2-enyl-diphosphate synthase: A0U93_02695.
(7) 1-Hydroxy-2-methyl-2-butenyl 4-diphosphate <=> Isopentenyl diphosphate. 1-Hydroxy-2-methyl-2-butenyl 4-diphosphate + 2 Reduced ferredoxin + 2 H+ <=> Isopentenyl diphosphate + 2 Oxidized ferredoxin + H2O (R05884, EC 1.17.7.4). Catalysed by 4-hydroxy-3-methylbut-2-en-1-yl diphosphate reductase: ispH (A0U93_10075).
(8) Isopentenyl diphosphate <=> Dimethylallyl diphosphate. Reaction R01123. No gene is listed for this step.

Lysine biosynthesis, DAP aminotransferase pathway, aspartate => lysine (module M00527, partly present):
(1) L-Aspartate <=> 4-Phospho-L-aspartate. Reaction R00480 (A0U93_02680), as in step 1 of module M00018.
(2) 4-Phospho-L-aspartate <=> L-Aspartate 4-semialdehyde. Reaction R02291 (A0U93_06845), as in step 2 of module M00018.
(3) L-Aspartate 4-semialdehyde <=> (2S,4S)-4-Hydroxy-2,3,4,5-tetrahydrodipicolinate. L-Aspartate 4-semialdehyde + Pyruvate <=> (2S,4S)-4-Hydroxy-2,3,4,5-tetrahydrodipicolinate + H2O (R10147, EC 4.3.3.7). Catalysed by 4-hydroxy-tetrahydrodipicolinate synthase: A0U93_03120.
(4) (2S,4S)-4-Hydroxy-2,3,4,5-tetrahydrodipicolinate <=> 2,3,4,5-Tetrahydrodipicolinate. 2,3,4,5-Tetrahydrodipicolinate + NAD+ + H2O <=> (2S,4S)-4-Hydroxy-2,3,4,5-tetrahydrodipicolinate + NADH + H+ (R04198, EC 1.17.1.8). Catalysed by 4-hydroxy-tetrahydrodipicolinate reductase: A0U93_07265. Alternatively: 2,3,4,5-Tetrahydrodipicolinate + NADP+ + H2O <=> (2S,4S)-4-Hydroxy-2,3,4,5-tetrahydrodipicolinate + NADPH + H+ (R04199, EC 1.17.1.8). Catalysed by 4-hydroxy-tetrahydrodipicolinate reductase: A0U93_07265.
(5) 2,3,4,5-Tetrahydrodipicolinate <=> LL-2,6-Diaminoheptanedioate. Reaction R07613. No gene is listed for this step.
(6) LL-2,6-Diaminoheptanedioate <=> meso-2,6-Diaminoheptanedioate (R02735, EC 5.1.1.7). Catalysed by diaminopimelate epimerase: A0U93_12540.
(7) meso-2,6-Diaminoheptanedioate <=> L-Lysine. meso-2,6-Diaminoheptanedioate <=> L-Lysine + CO2 (R00451, EC 4.1.1.20). Catalysed by diaminopimelate decarboxylase: A0U93_02370.

Heme biosynthesis, plants and bacteria, glutamate => heme (module M00121, partly present):
(1) L-Glutamate <=> L-Glutamyl-tRNA(Glu). tRNA(Glu) + L-Glutamate + ATP <=> L-Glutamyl-tRNA(Glu) + Diphosphate + AMP (R05578, EC 6.1.1.17). Catalysed by glutamyl-tRNA synthetase: A0U93_01125, A0U93_03765.
(2) L-Glutamyl-tRNA(Glu) <=> (S)-4-Amino-5-oxopentanoate. Reaction R04109. No gene is listed for this step.
(3) (S)-4-Amino-5-oxopentanoate <=> 5-Aminolevulinate. Reaction R02272. No gene is listed for this step.
(4) 5-Aminolevulinate <=> Porphobilinogen. 2 5-Aminolevulinate <=> Porphobilinogen + 2 H2O (R00036, EC 4.2.1.24). Catalysed by porphobilinogen synthase: A0U93_04545.
(5) Porphobilinogen <=> Hydroxymethylbilane. 4 Porphobilinogen + H2O <=> Hydroxymethylbilane + 4 Ammonia (R00084, EC 2.5.1.61). Catalysed by hydroxymethylbilane synthase: A0U93_03500.
(6) Hydroxymethylbilane <=> Uroporphyrinogen III. Hydroxymethylbilane <=> Uroporphyrinogen III + H2O (R03165, EC 4.2.1.75). Catalysed by uroporphyrinogen-III synthase: A0U93_03495.
(7) Uroporphyrinogen III <=> Coproporphyrinogen III. Uroporphyrinogen III <=> Coproporphyrinogen III + 4 CO2 (R03197, EC 4.1.1.37). Catalysed by uroporphyrinogen decarboxylase: A0U93_08765.
(8) Coproporphyrinogen III <=> Protoporphyrinogen IX. Coproporphyrinogen III + Oxygen <=> Protoporphyrinogen IX + 2 CO2 + 2 H2O (R03220, EC 1.3.3.3). Catalysed by coproporphyrinogen III oxidase: A0U93_03435.
(9) Protoporphyrinogen IX => Protoporphyrin. Protoporphyrinogen IX + 3 Acceptor <=> Protoporphyrin + 3 Reduced acceptor (R12605, EC 1.3.99.-). Catalysed by protoporphyrinogen IX oxidase: A0U93_08775.
(10) Protoporphyrin <=> Heme. Protoporphyrin + Fe2+ <=> Heme + 2 H+ (R00310, EC 4.98.1.1). Catalysed by protoporphyrin/coproporphyrin ferrochelatase: hemH (A0U93_06850).

Siroheme biosynthesis, glutamyl-tRNA => siroheme (module M00846, partly present):
(1) L-Glutamyl-tRNA(Glu) <=> (S)-4-Amino-5-oxopentanoate. Reaction R04109. No gene is listed for this step.
(2) (S)-4-Amino-5-oxopentanoate <=> 5-Aminolevulinate. Reaction R02272. No gene is listed for this step.
(3) 5-Aminolevulinate <=> Porphobilinogen. Reaction R00036 (A0U93_04545), as in step 4 of module M00121.
(4) Porphobilinogen <=> Hydroxymethylbilane. Reaction R00084 (A0U93_03500), as in step 5 of module M00121.
(5) Hydroxymethylbilane <=> Uroporphyrinogen III. Reaction R03165 (A0U93_03495), as in step 6 of module M00121.
(6) Uroporphyrinogen III <=> Precorrin 2. 2 S-Adenosyl-L-methionine + Uroporphyrinogen III <=> 2 S-Adenosyl-L-homocysteine + Precorrin 2 (R03194, EC 2.1.1.107). Catalysed by uroporphyrin-III C-methyltransferase / precorrin-2 dehydrogenase / sirohydrochlorin ferrochelatase: A0U93_06995.
(7) Precorrin 2 <=> Sirohydrochlorin. Precorrin 2 + NAD+ <=> Sirohydrochlorin + NADH + H+ (R03947, EC 1.3.1.76). Catalysed by uroporphyrin-III C-methyltransferase / precorrin-2 dehydrogenase / sirohydrochlorin ferrochelatase: A0U93_06995.
(8) Sirohydrochlorin <=> Siroheme. Siroheme + 2 H+ <=> Fe2+ + Sirohydrochlorin (R02864, EC 4.99.1.4). Catalysed by uroporphyrin-III C-methyltransferase / precorrin-2 dehydrogenase / sirohydrochlorin ferrochelatase: A0U93_06995.

Ubiquinone biosynthesis, prokaryotes, chorismate (+ polyprenyl-PP) => ubiquinol (module M00117, partly present):
(1) Chorismate <=> 4-Hydroxybenzoate. Reaction R01302. No gene is listed for this step.
(2) 4-Hydroxybenzoate + all-trans-Polyprenyl diphosphate <=> 4-Hydroxy-3-polyprenylbenzoate. all-trans-Polyprenyl diphosphate + 4-Hydroxybenzoate <=> 4-Hydroxy-3-polyprenylbenzoate + Diphosphate (R05000, EC 2.5.1.39). Catalysed by 4-hydroxybenzoate polyprenyltransferase: A0U93_04210.
(3) 4-Hydroxy-3-polyprenylbenzoate <=> 2-Polyprenylphenol. Reaction R04985. No gene is listed for this step.
(4) 2-Polyprenylphenol <=> 2-Polyprenyl-6-hydroxyphenol. Reaction R08768. No gene is listed for this step.
(5) 2-Polyprenyl-6-hydroxyphenol <=> 2-Polyprenyl-6-methoxyphenol. 2-Polyprenyl-6-hydroxyphenol + S-Adenosyl-L-methionine <=> 2-Polyprenyl-6-methoxyphenol + S-Adenosyl-L-homocysteine (R08769, EC 2.1.1.222). Catalysed by 2-polyprenyl-6-hydroxyphenyl methylase / 3-demethylubiquinone-9 3-methyltransferase: A0U93_02675.
(6) 2-Polyprenyl-6-methoxyphenol <=> 2-Methoxy-6-all-trans-polyprenyl-1,4-benzoquinol. 2-Polyprenyl-6-methoxyphenol + Oxygen <=> 2-Methoxy-6-all-trans-polyprenyl-1,4-benzoquinol + H2O (R12658, EC 1.14.13.-). Catalysed by 2-octaprenyl-6-methoxyphenol hydroxylase: A0U93_11885.
(7) 2-Methoxy-6-all-trans-polyprenyl-1,4-benzoquinol <=> 5-Methoxy-2-methyl-3-(all-trans-polyprenyl)benzene-1,4-diol. S-Adenosyl-L-methionine + 2-Methoxy-6-all-trans-polyprenyl-1,4-benzoquinol <=> S-Adenosyl-L-homocysteine + 5-Methoxy-2-methyl-3-(all-trans-polyprenyl)benzene-1,4-diol (R09737, EC 2.1.1.201). Catalysed by demethylmenaquinone methyltransferase / 2-methoxy-6-polyprenyl-1,4-benzoquinol methylase: A0U93_00920, ubiE (A0U93_02900).
(8) 5-Methoxy-2-methyl-3-(all-trans-polyprenyl)benzene-1,4-diol <=> 3-Demethylubiquinol. Reaction R12067. No gene is listed for this step.
(9) 3-Demethylubiquinol <=> Ubiquinol. S-Adenosyl-L-methionine + 3-Demethylubiquinol <=> S-Adenosyl-L-homocysteine + Ubiquinol (R12657, EC 2.1.1.64). Catalysed by 2-polyprenyl-6-hydroxyphenyl methylase / 3-demethylubiquinone-9 3-methyltransferase: A0U93_02675.

Trehalose biosynthesis, D-glucose-1P => trehalose (module M00565, partly present):
(1) D-Glucose 1-phosphate <=> ADP-glucose. Reaction R00948. No gene is listed for this step.
(2) ADP-glucose <=> Amylose. ADP-glucose + Amylose <=> ADP + Amylose (R02421, EC 2.4.1.21). Catalysed by starch synthase: A0U93_11335.
(3) Amylose <=> Starch (R02110, EC 2.4.1.18). Catalysed by 1,4-alpha-glucan branching enzyme: A0U93_11330.
(4) Starch <=> Maltodextrin. Starch + n H2O <=> (n+1) Maltodextrin (R11261, EC 3.2.1.68). Catalysed by isoamylase: A0U93_11340.
(5) Maltodextrin <=> 1-alpha-D-[(1->4)-alpha-D-Glucosyl](n-1)-alpha-D-glucopyranoside (R01824, EC 5.4.99.15). Catalysed by (1->4)-alpha-D-glucan 1-alpha-D-glucosylmutase: A0U93_11320.
(6) 1-alpha-D-[(1->4)-alpha-D-Glucosyl](n-1)-alpha-D-glucopyranoside <=> alpha,alpha-Trehalose. 1-alpha-D-[(1->4)-alpha-D-Glucosyl](n-1)-alpha-D-glucopyranoside + H2O <=> alpha,alpha-Trehalose + Maltodextrin (R11256, EC 3.2.1.141). Catalysed by maltooligosyltrehalose trehalohydrolase: A0U93_11325.

Ornithine-ammonia cycle (module M00978, partly present):
(1) Ammonia <=> L-Glutamine. ATP + L-Glutamate + Ammonia <=> ADP + Orthophosphate + L-Glutamine (R00253, EC 6.3.1.2). Catalysed by glutamine synthetase: glnA (A0U93_12310).
(2) L-Glutamine <=> Carbamoyl phosphate. 2 ATP + L-Glutamine + HCO3- + H2O <=> 2 ADP + Orthophosphate + L-Glutamate + Carbamoyl phosphate (R00575, EC 6.3.5.5). Catalysed by carbamoyl-phosphate synthase large subunit: A0U93_05250; carbamoyl-phosphate synthase small subunit: A0U93_05245.
(3) Carbamoyl phosphate <=> L-Citrulline. Carbamoyl phosphate + L-Ornithine <=> Orthophosphate + L-Citrulline (R01398, EC 2.1.3.3). Catalysed by ornithine carbamoyltransferase: A0U93_08020.
(4) L-Citrulline <=> N-(L-Arginino)succinate. ATP + L-Citrulline + L-Aspartate <=> AMP + Diphosphate + N-(L-Arginino)succinate (R01954, EC 6.3.4.5). Catalysed by argininosuccinate synthase: A0U93_13210.
(5) N-(L-Arginino)succinate <=> L-Arginine. Reaction R01086. No gene is listed for this step.
(6) L-Arginine <=> CO2 + Ammonia. L-Arginine + 2 H2O <=> L-Ornithine + CO2 + 2 Ammonia (R13308, EC 3.5.3.27). Catalysed by arginine dihydrolase: A0U93_04715.

Phenylalanine biosynthesis, chorismate => phenylpyruvate => phenylalanine (module M00024, partly present):
(1) Chorismate <=> Prephenate (R01715, EC 5.4.99.5). Catalysed by chorismate mutase: A0U93_04070.
(2) Prephenate <=> Phenylpyruvate. Prephenate <=> Phenylpyruvate + H2O + CO2 (R01373, EC 4.2.1.51). Catalysed by prephenate dehydratase: A0U93_03125.
(3) Phenylpyruvate <=> L-Phenylalanine. L-Phenylalanine + 2-Oxoglutarate <=> Phenylpyruvate + L-Glutamate (R00694, EC 2.6.1.1, 2.6.1.9). Catalysed by aspartate aminotransferase: A0U93_13620, A0U93_13625; histidinol-phosphate aminotransferase: A0U93_04860, A0U93_06465, A0U93_11920.

Pantothenate biosynthesis, valine/L-aspartate => pantothenate (module M00119, partly present):
(1) L-Valine <=> 3-Methyl-2-oxobutanoic acid. Reaction R01214 (A0U93_12030, A0U93_12930), as in step 5 of module M00019.
(2) 3-Methyl-2-oxobutanoic acid <=> 2-Dehydropantoate. 5,10-Methylenetetrahydrofolate + 3-Methyl-2-oxobutanoic acid + H2O <=> Tetrahydrofolate + 2-Dehydropantoate (R01226, EC 2.1.2.11). Catalysed by 3-methyl-2-oxobutanoate hydroxymethyltransferase: A0U93_13130.
(3) 2-Dehydropantoate <=> (R)-Pantoate. Reaction R02472. No gene is listed for this step.
(4) New starting compound: L-Aspartate <=> beta-Alanine. Reaction R00489. No gene is listed for this step.
(5) (R)-Pantoate + beta-Alanine <=> Pantothenate. ATP + (R)-Pantoate + beta-Alanine <=> AMP + Diphosphate + Pantothenate (R02473, EC 6.3.2.1). Catalysed by pantoate--beta-alanine ligase: A0U93_06680.

C10-C20 isoprenoid biosynthesis, bacteria (module M00364, partly present):
(1) Dimethylallyl diphosphate + Isopentenyl diphosphate <=> Geranyl diphosphate. Dimethylallyl diphosphate + Isopentenyl diphosphate <=> Diphosphate + Geranyl diphosphate (R01658, EC 2.5.1.1). Catalysed by farnesyl diphosphate synthase: A0U93_13230.
(2) Geranyl diphosphate + Isopentenyl diphosphate <=> trans,trans-Farnesyl diphosphate. Geranyl diphosphate + Isopentenyl diphosphate <=> Diphosphate + trans,trans-Farnesyl diphosphate (R02003, EC 2.5.1.10). Catalysed by farnesyl diphosphate synthase: A0U93_13230.
(3) trans,trans-Farnesyl diphosphate + Isopentenyl diphosphate <=> Geranylgeranyl diphosphate. Reaction R02061. No gene is listed for this step.

Further reactions:
* 15-cis-Phytoene <=> all-trans-Phytofluene. 15-cis-Phytoene + Acceptor <=> all-trans-Phytofluene + Reduced acceptor (R09692, EC 1.3.99.28, 1.3.99.29, 1.3.99.31). Catalysed by phytoene desaturase: A0U93_12595.
* all-trans-Phytofluene <=> all-trans-zeta-Carotene. all-trans-Phytofluene + Acceptor <=> all-trans-zeta-Carotene + Reduced acceptor (R04787, EC 1.3.99.28, 1.3.99.29, 1.3.99.31). Catalysed by phytoene desaturase: A0U93_12595.
* all-trans-zeta-Carotene <=> all-trans-Neurosporene. all-trans-zeta-Carotene + Reduced acceptor + Oxygen <=> all-trans-Neurosporene + 2 H2O + Acceptor (R04798, EC 1.3.99.26, 1.3.99.28, 1.3.99.31). Catalysed by phytoene desaturase: A0U93_12595.
* all-trans-Neurosporene <=> Lycopene. all-trans-Neurosporene + Reduced acceptor + Oxygen <=> Lycopene + Acceptor + 2 H2O (R04800, EC 1.3.99.26, 1.3.99.31). Catalysed by phytoene desaturase: A0U93_12595.
* 2-Phosphoglycolate <=> Glycolate. 2-Phosphoglycolate + H2O <=> Glycolate + Orthophosphate (R01334, EC 3.1.3.18). Catalysed by phosphoglycolate phosphatase: A0U93_02110.
* Hydrogen peroxide <=> Oxygen. 2 Hydrogen peroxide <=> Oxygen + 2 H2O (R00009, EC 1.11.1.6). Catalysed by catalase: A0U93_14905, A0U93_15040.
* Glycine <=> L-Serine. 5,10-Methylenetetrahydrofolate + Glycine + H2O <=> Tetrahydrofolate + L-Serine (R00945, EC 2.1.2.1). Catalysed by glycine hydroxymethyltransferase: glyA (A0U93_04535).
* Hydroxypyruvate <=> D-Glycerate. D-Glycerate + NAD+ <=> Hydroxypyruvate + NADH + H+ (R01388, EC 1.1.1.81). Catalysed by glyoxylate/hydroxypyruvate reductase: A0U93_05760.
* Hydroxypyruvate <=> D-Glycerate. D-Glycerate + NADP+ <=> Hydroxypyruvate + NADPH + H+ (R01392, EC 1.1.1.79, 1.1.1.81). Catalysed by glyoxylate/hydroxypyruvate reductase: A0U93_05760.
* Glycine <=> Ammonia. Glycine + Tetrahydrofolate + NAD+ <=> 5,10-Methylenetetrahydrofolate + Ammonia + CO2 + NADH + H+ (R01221, EC 1.4.1.27). Catalysed by glycine cleavage system P protein (glycine dehydrogenase): A0U93_07450; dihydrolipoyl dehydrogenase: A0U93_01185, A0U93_04635; glycine cleavage system T protein (aminomethyltransferase): gcvT (A0U93_07440); glycine cleavage system H protein: A0U93_07445.
* 2,5-Diamino-6-(5-phospho-D-ribosylamino)pyrimidin-4(3H)-one <=> 5-Amino-6-(5'-phosphoribosylamino)uracil. 2,5-Diamino-6-(5-phospho-D-ribosylamino)pyrimidin-4(3H)-one + H2O <=> 5-Amino-6-(5'-phosphoribosylamino)uracil + Ammonia (R03459, EC 3.5.4.26). Catalysed by diaminohydroxyphosphoribosylaminopyrimidine deaminase / 5-amino-6-(5-phosphoribosylamino)uracil reductase: A0U93_10560.
* 5-Amino-6-(5'-phosphoribosylamino)uracil <=> 5-Amino-6-(5'-phospho-D-ribitylamino)uracil. 5-Amino-6-(5'-phospho-D-ribitylamino)uracil + NADP+ <=> 5-Amino-6-(5'-phosphoribosylamino)uracil + NADPH + H+ (R03458, EC 1.1.1.193). Catalysed by diaminohydroxyphosphoribosylaminopyrimidine deaminase / 5-amino-6-(5-phosphoribosylamino)uracil reductase: A0U93_10560.
* 5-Amino-6-(1-D-ribitylamino)uracil + L-3,4-Dihydroxybutan-2-one 4-phosphate <=> 6,7-Dimethyl-8-(D-ribityl)lumazine. 5-Amino-6-(1-D-ribitylamino)uracil + L-3,4-Dihydroxybutan-2-one 4-phosphate <=> 6,7-Dimethyl-8-(D-ribityl)lumazine + 2 H2O + Orthophosphate (R04457, EC 2.5.1.78). Catalysed by 6,7-dimethyl-8-ribityllumazine synthase: A0U93_10545.
* 6,7-Dimethyl-8-(D-ribityl)lumazine <=> Riboflavin. 2 6,7-Dimethyl-8-(D-ribityl)lumazine <=> Riboflavin + 5-Amino-6-(1-D-ribitylamino)uracil (R00066, EC 2.5.1.9). Catalysed by riboflavin synthase: A0U93_10555.
* Riboflavin <=> FMN. ATP + Riboflavin <=> ADP + FMN (R00549, EC 2.7.1.26). Catalysed by riboflavin kinase / FMN adenylyltransferase: A0U93_07945.
* FMN <=> FAD. ATP + FMN <=> Diphosphate + FAD (R00161, EC 2.7.7.2). Catalysed by riboflavin kinase / FMN adenylyltransferase: A0U93_07945.
* Demethylmenaquinol <=> Menaquinol. Demethylmenaquinol + S-Adenosyl-L-methionine <=> Menaquinol + S-Adenosyl-L-homocysteine (R09736, EC 2.1.1.163). Catalysed by demethylmenaquinone methyltransferase / 2-methoxy-6-polyprenyl-1,4-benzoquinol methylase: A0U93_00920, ubiE.
* D-Fructose 6-phosphate <=> D-Mannose 6-phosphate. D-Mannose 6-phosphate <=> D-Fructose 6-phosphate (R00772, EC 5.3.1.8). Catalysed by mannose-1-phosphate guanylyltransferase / mannose-6-phosphate isomerase: cpsB (A0U93_10975).
* D-Mannose 6-phosphate <=> D-Mannose 1-phosphate (R01818, EC 5.4.2.8). Catalysed by phosphomannomutase: A0U93_08995.
* D-Mannose 1-phosphate <=> GDP-mannose. GTP + D-Mannose 1-phosphate <=> Diphosphate + GDP-mannose (R00885, EC 2.7.7.13). Catalysed by mannose-1-phosphate guanylyltransferase / mannose-6-phosphate isomerase: cpsB.
* Glycine <=> 5-Aminolevulinate. Succinyl-CoA + Glycine <=> 5-Aminolevulinate + CoA + CO2 (R00830, EC 2.3.1.37). Catalysed by 5-aminolevulinate synthase: A0U93_10000.
* Anthraniloyl-CoA <=> 2-Methylquinolin-4-ol. Anthraniloyl-CoA + 2 Malonyl-CoA <=> 2-Methylquinolin-4-ol + 3 CO2 + 3 CoA (R12049, EC 2.3.1.-). Catalysed by acyl carrier protein: A0U93_00935, A0U93_04425, A0U93_13730, A0U93_15120.
* Indoleglycerol phosphate <=> Indole. Indoleglycerol phosphate <=> Indole + D-Glyceraldehyde 3-phosphate (R02340, EC 4.2.1.20). Catalysed by tryptophan synthase alpha chain: trpA; tryptophan synthase beta chain: A0U93_08635.
* L-Methionine <=> S-Adenosyl-L-methionine. Orthophosphate + Diphosphate + S-Adenosyl-L-methionine <=> ATP + L-Methionine + H2O (R00177, EC 2.5.1.6). Catalysed by S-adenosylmethionine synthetase: A0U93_07260.
* L-Tryptophan <=> Tryptamine. L-Tryptophan <=> Tryptamine + CO2 (R00685, EC 4.1.1.105, 4.1.1.28). Catalysed by aromatic-L-amino-acid/L-tryptophan decarboxylase: A0U93_03060.
* Acetyl-CoA + Oxaloacetate <=> Citrate. Citrate + CoA <=> Acetyl-CoA + H2O + Oxaloacetate (R00351, EC 2.3.3.1). Catalysed by citrate synthase: gltA (A0U93_04080).
* Citrate <=> cis-Aconitate. Citrate <=> cis-Aconitate + H2O (R01325, EC 4.2.1.3). Catalysed by aconitate hydratase A / 2-methylisocitrate dehydratase: A0U93_14715.
* cis-Aconitate <=> Isocitrate. Isocitrate <=> cis-Aconitate + H2O (R01900, EC 4.2.1.3). Catalysed by aconitate hydratase A / 2-methylisocitrate dehydratase: A0U93_14715.
* L-Arogenate <=> L-Tyrosine. L-Arogenate + NAD+ <=> L-Tyrosine + CO2 + NADH + H+ (R00732, EC 1.3.1.43). Catalysed by cyclohexadieny/prephenate dehydrogenase: A0U93_07580.
* L-Arogenate <=> L-Phenylalanine. L-Arogenate <=> L-Phenylalanine + H2O + CO2 (R00691, EC 4.2.1.51). Catalysed by prephenate dehydratase: A0U93_03125.
* L-Glutamate + L-Cysteine => gamma-L-Glutamyl-L-cysteine. ATP + L-Glutamate + L-Cysteine <=> ADP + Orthophosphate + gamma-L-Glutamyl-L-cysteine (R00894, EC 6.3.2.2). Catalysed by glutamate---cysteine ligase: A0U93_04200.
* trans,trans-Farnesyl diphosphate <=> di-trans,poly-cis-Undecaprenyl diphosphate. trans,trans-Farnesyl diphosphate + 8 Isopentenyl diphosphate <=> di-trans,poly-cis-Undecaprenyl diphosphate + 8 Diphosphate (R06447, EC 2.5.1.31). Catalysed by undecaprenyl diphosphate synthase: A0U93_10820.
* trans,trans-Farnesyl diphosphate <=> all-trans-Octaprenyl diphosphate. trans,trans-Farnesyl diphosphate + 5 Isopentenyl diphosphate <=> all-trans-Octaprenyl diphosphate + 5 Diphosphate (R09248, EC 2.5.1.90). Catalysed by octaprenyl-diphosphate synthase: A0U93_04100.
* Acyl-carrier protein + Malonyl-CoA <=> Malonyl-[acyl-carrier protein]. Malonyl-CoA + Acyl-carrier protein <=> CoA + Malonyl-[acyl-carrier protein] (R01626, EC 2.3.1.39). Catalysed by [acyl-carrier-protein] S-malonyltransferase: A0U93_13720.
* Acetyl-CoA <=> Malonyl-CoA. ATP + Acetyl-CoA + HCO3- <=> ADP + Orthophosphate + Malonyl-CoA (R00742, EC 6.4.1.2). Catalysed by acetyl-CoA carboxylase, biotin carboxylase subunit: A0U93_14690; acetyl-CoA carboxylase carboxyl transferase subunit alpha: A0U93_10720; acetyl-CoA carboxylase carboxyl transferase subunit beta: A0U93_08650; acetyl-CoA carboxylase biotin carboxyl carrier protein: A0U93_14685.
